Model Exported from COBRA Toolbox (hongzhonglu/yeast_GEM_multi_omics_analysis): Tyrosine metabolism
Organism: Saccharomyces cerevisiae S288C
9 reactions and 7 genes.

1. aldehyde dehydrogenase (tryptophol, NAD)
   H+ + indol-3-ylacetaldehyde + NADH => NAD + tryptophol  (cytoplasm)
   Genes: ADH5 [YBR145W] or SFA1 [YDL168W] or ADH1 [YOL086C]

2. aldehyde dehydrogenase (tryptophol, NAD)
   H+ + indol-3-ylacetaldehyde + NADH => NAD + tryptophol  (cytoplasm)
   Genes: ADH4 [YGL256W] or ADH3 [YMR083W]

3. tyrosine transaminase
   3-(4-hydroxyphenyl)pyruvate + L-glutamate <=> 2-oxoglutarate + L-tyrosine  (cytoplasm)
   Genes: ARO8 [YGL202W]

4. tyrosine transaminase
   3-(4-hydroxyphenyl)pyruvate + L-glutamate => 2-oxoglutarate + L-tyrosine  (cytoplasm)
   Genes: AAT2 [YLR027C]

5. acid phosphatase / phosphotransferase
   H2O + O(4)-phospho-L-tyrosine => L-tyrosine + phosphate  (cytoplasm)

6. 4-Hydroxyphenylpyruvate:oxygen oxidoreductase (hydroxylating,decarboxylating)
   3-(4-hydroxyphenyl)pyruvate + oxygen => carbon dioxide + homogentisate  (cytoplasm)

7. Homogentisate:oxygen 1,2-oxidoreductase (decyclizing)
   oxygen + homogentisate => H+ + 4-maleylacetoacetate  (cytoplasm)

8. 4-Maleylacetoacetate cis-trans-isomerase
   4-maleylacetoacetate => 4-fumarylacetoacetate  (cytoplasm)

9. 4-fumarylacetoacetate fumarylhydrolase
   H2O + 4-fumarylacetoacetate => fumarate + H+ + acetoacetate  (cytoplasm)